# Degradation of aromatic compounds - Desulfosporosinus acidiphilus
KEGG pathway dai01220
Organism: Desulfosporosinus acidiphilus (Prokaryotes > Bacteria > Clostridia > Desulfosporosinus)
Genes are placed on KEGG's reference pathway by orthology. The organism may not use every step.
Class: Pathway map

Microorganisms are known to be capable of degrading diverse chemical substances including man-made chemicals in the environment that are mostly aromatic compounds. This diagram illustrates combination patterns of reaction modules for biodegradation of aromatic compounds, consisting of three main types of ring dihydroxylation modules, followed by meta- or ortho-cleavage modules, together with an optional preprocessing module for converting methyl group to carboxyl group on the aromatic ring.

Reactions
* 2-Hydroxymuconate <=> gamma-Oxalocrotonate (R03966, EC 5.3.2.6). Catalysed by 4-oxalocrotonate tautomerase: Desaci_0729, Desaci_1711.
* 2-Hydroxy-5-methyl-cis,cis-muconate <=> 2-Oxo-5-methyl-cis-muconate (R05389, EC 5.3.2.6). Catalysed by 4-oxalocrotonate tautomerase: Desaci_0729, Desaci_1711.
* 2-Carboxy-2,5-dihydro-5-oxofuran-2-acetate => 2-Oxo-2,3-dihydrofuran-5-acetate. 2-Carboxy-2,5-dihydro-5-oxofuran-2-acetate <=> 2-Oxo-2,3-dihydrofuran-5-acetate + CO2 (R03470, EC 4.1.1.44). Catalysed by 4-carboxymuconolactone decarboxylase: Desaci_4018.
* Phenol => 4-Hydroxybenzoate. 4-Hydroxybenzoate <=> Phenol + CO2 (R01238, EC 4.1.1.61). Catalysed by flavin prenyltransferase: Desaci_2038.
* 1-Hydroxymethylnaphthalene => 1-Naphthaldehyde. 1-Hydroxymethylnaphthalene + NAD+ <=> 1-Naphthaldehyde + NADH + H+ (R06917, EC 1.1.1.1). Catalysed by alcohol dehydrogenase: Desaci_2699.
* (2-Naphthyl)methanol => 2-Naphthaldehyde. (2-Naphthyl)methanol + NAD+ <=> 2-Naphthaldehyde + NADH + H+ (R06927, EC 1.1.1.1). Catalysed by alcohol dehydrogenase: Desaci_2699.
